One subsystem of SRR9220463.asm1 (Gibbons-Lab/2021_microbiome_course_data), a genome-scale metabolic model of an organism or community that the file does not name: 32 reactions and 26 genes.
The model file names no subsystems; reactions are grouped by the subsystem or pathway that their identifiers have in BiGG, VMH, KEGG or MetaCyc, so a group may be only a fragment of its pathway.

reaction | equation | compartment | EC | gene rule | PMID
Acireductone dioxygenase | 1,2-Dihydroxy-5-(methylthio)pent-1-en-3-one + O2 => 4-Methylthio-2-oxobutanoate + Formate + H+ | cytosol | 1.13.11.54 | - | -
Methionine transaminase | 4-Methylthio-2-oxobutanoate + L-Glutamate <=> 2-Oxoglutarate + H+ + L-Methionine | cytosol | 2.6.1.5, 2.6.1.57 | k141_211_132 or k141_215_48 | -
Methionine adenosyltransferase | ATP + H2O + L-Methionine => S-Adenosyl-L-methionine + Phosphate + Diphosphate | cytosol | 2.5.1.6 | k141_254_36 | -
Cytosine 5 methyltransferase | S-Adenosyl-L-methionine + Cytosine <=> 5-Methylcytosine + S-Adenosyl-L-homocysteine + H+ | cytosol | 2.1.1.37 | k141_258_344 | -
S-adenosylhomocysteine nucleosidase | S-Adenosyl-L-homocysteine + H2O => Adenine + S-Ribosyl-L-homocysteine | cytosol | 3.2.2.9 | k141_159_322 or k141_159_323 | -
S-ribosylhomocysteine cleavage enzyme | S-Ribosyl-L-homocysteine => 4,5-dihydroxy-2,3-pentanedione + L-Homocysteine | cytosol | 4.4.1.21 | k141_254_310 | -
Autoinducer-2 kinase | ATP + 4,5-dihydroxy-2,3-pentanedione => ADP + (4S)-4-hydroxy-5-phosphonooxypentane-2,3-dione + H+ | cytosol | - | k141_177_36 | -
Phospho-AI-2 isomerase | (4S)-4-hydroxy-5-phosphonooxypentane-2,3-dione => 3-hydroxy-5-phosphonooxypentane-2,4-dione | cytosol | - | k141_177_29 | -
3-hydroxy-2,4-pentadione 5-phosphate thiolase | CoA + 3-hydroxy-5-phosphonooxypentane-2,4-dione => Acetyl-CoA + Dihydroxyacetone phosphate | cytosol | - | k141_177_30 | -
Homoserine O trans acetylase | Acetyl-CoA + L-Homoserine => O Acetyl L homoserine + CoA | cytosol | 2.3.1.31 | k141_148_3 or k141_215_2 | -
O acetylhomoserine  thiol  lyase | O Acetyl L homoserine + Methanethiol => Acetate + H+ + L-Methionine | cytosol | 2.5.1.49 | k141_186_85 | -
Metb1 (rev) | O Acetyl L homoserine + L-Cysteine <=> Acetate + L-Cystathionine + H+ | cytosol | 2.5.1.48 | k141_130_108 | -
Cystathionine g lyase | L-Cystathionine + H2O => 2-Oxobutanoate + L-Cysteine + Ammonium | cytosol | 4.4.1.1 | k141_130_108 or k141_148_3 | -
O-succinylhomoserine lyase (L-cysteine) | L-Cysteine + O-Succinyl-L-homoserine => L-Cystathionine + H+ + Succinate | cytosol | 2.5.1.48 | k141_130_108 | -
Cystathionine b-lyase | L-Cystathionine + H2O => L-Homocysteine + Ammonium + Pyruvate | cytosol | 4.4.1.8 | k141_130_108 or k141_148_3 or k141_258_11 | -
Adenosylhomocysteinase | S-Adenosyl-L-homocysteine + H2O <=> Adenosine + L-Homocysteine | cytosol | 3.3.1.1 | k141_159_322 | -
Cystathionine beta synthase | L-Homocysteine + L-Serine => L-Cystathionine + H2O | cytosol | 4.2.1.22 | k141_186_85 | -
Homocysteine S-methyltransferase | S-Adenosyl-L-methionine + L-Homocysteine => S-Adenosyl-L-homocysteine + H+ + L-Methionine | cytosol | 2.1.1.10 | k141_159_247 or k141_215_8 | -
Methionine g lyase | H2O + L-Methionine => 2-Oxobutanoate + Methanethiol + Ammonium | cytosol | 4.4.1.11 | k141_130_108 | -
MS_1 | L-Homocysteine + 5 Methyltetrahydropteroyltri L glutamate C25H36N8O12 <=> Tetrahydropteroyltri L glutamate C24H34N8O12 + L-Methionine | cytosol | - | k141_1_103 | -
Homocysteine Methyltransferase | L-Homocysteine + S-Methyl-L-methionine => H+ + 2 L-Methionine | cytosol | 2.1.1.10 | - | -
Methionine synthase | 5-Methyltetrahydrofolate + L-Homocysteine => H+ + L-Methionine + 5,6,7,8-Tetrahydrofolate | cytosol | 2.1.1.13 | k141_215_8 or k141_94_20 or (k141_215_8 and k141_94_20) | -
5 methyltetrahydropteroyltriglutamate homocysteine S methyltransferase | L-Homocysteine + 5 Methyltetrahydropteroyltri L glutamate C25H36N8O12 => Tetrahydropteroyltri L glutamate C24H34N8O12 + L-Methionine | cytosol | 2.1.1.14 | k141_94_20 | -
O succinylhomoserine lyase  H2S | Hydrogen sulfide + O-Succinyl-L-homoserine <=> L-Homocysteine + Succinate + H+ | cytosol | 2.5.1.-, 2.5.1.48 | k141_130_108 or k141_148_3 | -
O-succinylhomoserine lyase (H2S) | Hydrogen sulfide + O-Succinyl-L-homoserine <=> H+ + L-Homocysteine + Succinate | cytosol | 2.5.1.-, 2.5.1.48 | k141_130_108 or k141_148_3 | -
O acetylhomoserine  thiol  lyase | O Acetyl L homoserine + Hydrogen sulfide => Acetate + H+ + L-Homocysteine | cytosol | 2.5.1.49 | k141_130_108 or k141_148_3 | -
4,5-dihydroxy-2,3-pentanedione cyclization (spontaneous) | 4,5-dihydroxy-2,3-pentanedione => (2R,4S)-2-methyl-2,4-dihydroxydihydrofuran-3-one | cytosol | - | none (spontaneous) | -
(2R,4S)-2-methyl-2,3,3,4-tetrahydroxytetrahydrofuran synthesis (spontaneous) | H2O + (2R,4S)-2-methyl-2,4-dihydroxydihydrofuran-3-one => (2R,4S)-2-methyl-2,3,3,4-tetrahydroxytetrahydrofuran | cytosol | - | none (spontaneous) | -
Homoserine O-succinyltransferase | L-Homoserine + Succinyl-CoA => CoA + O-Succinyl-L-homoserine | cytosol | 2.3.1.46 | k141_215_2 | -
O succinylhomoserine lyase  elimination   reversible | H2O + O-Succinyl-L-homoserine => 2-Oxobutanoate + H+ + Ammonium + Succinate | cytosol | 2.5.1.48, 4.2.99.9 | k141_130_108 | -
L-methionine-S-oxide reductase | L-Methionine Sulfoxide + Reduced thioredoxin => H2O + L-Methionine + Oxidized thioredoxin | cytosol | 1.8.4.13, 1.8.4.14 | k141_154_50 or (k141_154_50 and k141_24_6) or (k141_154_50 and k141_32_14) or (k141_154_50 and k141_94_65) or (k141_209_6 and k141_24_6) or (k141_209_6 and k141_94_65) or (k141_24_6 and k141_258_219) or (k141_258_219 and k141_32_14) or (k141_258_219 and k141_94_65) | -
L-methionine-R-sulfoxide reductase | L-methionine-R-sulfoxide + Reduced thioredoxin => H2O + L-Methionine + Oxidized thioredoxin | cytosol | 1.8.4.14 | k141_154_50 or k141_24_6 or k141_258_166 or k141_94_65 or (k141_154_50 and k141_24_6) or (k141_154_50 and k141_32_14) or (k141_154_50 and k141_94_65) or (k141_24_6 and k141_258_166) or (k141_24_6 and k141_258_219) or (k141_258_166 and k141_94_65) or (k141_258_219 and k141_32_14) or (k141_258_219 and k141_94_65) | -

Subsystem: Methionine Metabolism